One subsystem of SRR9219941.asm1 (Gibbons-Lab/2021_microbiome_course_data), a genome-scale metabolic model of an organism or community that the file does not name: 3 reactions and 2 genes.
The model file names no subsystems; reactions are grouped by the subsystem or pathway that their identifiers have in BiGG, VMH, KEGG or MetaCyc, so a group may be only a fragment of its pathway.

1. L-aspartate oxidase, EC 1.4.1.21
   L-Aspartate + Nicotinamide adenine dinucleotide → 2 H+ + Iminoaspartate + Nicotinamide adenine dinucleotide - reduced  (cytosol)
   Genes: k141_213_26

2. L-aspartate oxidase, EC 1.4.1.21
   L-Aspartate + Nicotinamide adenine dinucleotide phosphate → 2 H+ + Iminoaspartate + Nicotinamide adenine dinucleotide phosphate - reduced  (cytosol)
   Genes: k141_213_26

3. NAPRTase (rev), EC 2.4.2.11
   H+ + Nicotinate + 5-Phospho-alpha-D-ribose 1-diphosphate ⇌ Nicotinate D-ribonucleotide + Diphosphate  (cytosol)
   Genes: k141_58_114

Subsystem: Nicotinate and nicotinamide metabolism